AGORA2 Escherichia coli STEC S1191: Citric acid cycle
Organism: Escherichia coli STEC S1191
23 reactions and 31 genes.

- Citrate <-> cis-Aconitate + H2O in the cytosol. aconitase (half-reaction A, Citrate hydro-lyase) (EC 4.2.1.3), encoded by BC61_RS21385 or (BC61_RS13940 and BC61_RS13940).
- cis-Aconitate + H2O <-> Isocitrate in the cytosol. aconitase (half-reaction B, Isocitrate hydro-lyase) (EC 4.2.1.3), encoded by BC61_RS21385 or (BC61_RS13940 and BC61_RS13940).
- Isocitrate + NAD+ -> 2-Oxoglutarate + CO2 + NADH in the cytosol. isocitrate dehydrogenase NAD irreversible, no gene assigned.
- 2-Oxoglutarate + H+ + Thiamine diphosphate -> 3-Carboxy-1-hydroxypropyl-ThPP + CO2 in the cytosol. 2-oxoglutarate dehydrogenase (EC 1.2.4.2), encoded by 754090.3.1192_11.peg or 754090.3.1193_12.peg or 754090.3.456_13.peg.
- 3-Carboxy-1-hydroxypropyl-ThPP + lipoamide <-> S-Succinyldihydrolipoamide + Thiamine diphosphate in the cytosol. 3-Carboxy-1-hydroxypropyl-ThPP:lipoamide (EC 1.2.4.2), encoded by 754090.3.1192_11.peg or 754090.3.1193_12.peg or 754090.3.456_13.peg.
- Isocitrate + NADP+ -> 2-Oxoglutarate + CO2 + NADPH in the cytosol. Isocitrate Dehydrogenase (NADP) (EC 1.1.1.42), encoded by 754090.3.1801_7.peg.
- Isocitrate -> glyoxylate + Succinate in the cytosol. Isocitrate lyase (EC 4.1.3.1), encoded by 754090.3.4786_41.peg.
- FAD + Succinate -> FADH2 + Fumarate in the cytosol. succinate dehydrogenase, no gene assigned.
- Fumarate + Menaquinol 8 -> Menaquinone 8 + Succinate in the cytosol. fumarate reductase (EC 1.3.99.1), encoded by 754090.3.38_26.peg or 754090.3.39_24.peg.
- Menaquinone 8 + Succinate -> Fumarate + Menaquinol 8 in the cytosol. succinate dehydrogenase (irreversible) (menaquinone8), encoded by 754090.3.1187_29.peg or 754090.3.1188_33.peg.
- 2-Demethylmenaquinol 8 + Fumarate -> 2-Demethylmenaquinone 8 + Succinate in the cytosol. fumarate reductase (EC 1.3.99.1), encoded by 754090.3.38_26.peg or 754090.3.39_24.peg.
- Ubiquinone-8 + Succinate -> Fumarate + Ubiquinol-8 in the cytosol. succinate dehydrogenase (irreversible) (EC 1.3.5.2), encoded by 754090.3.1187_29.peg or 754090.3.1188_33.peg.
- Fumarate + Ubiquinol-8 -> Ubiquinone-8 + Succinate in the cytosol. fumarate reductase (EC 1.3.99.1), no gene assigned.
- ATP + CoA + Succinate <-> ADP + phosphate + Succinyl-CoA in the cytosol. succinyl-CoA synthetase (ADP-forming) (EC 6.2.1.5), encoded by 754090.3.1194_21.peg or 754090.3.1195_20.peg.
- dihydrolipoamide + Succinyl-CoA -> S-Succinyldihydrolipoamide + CoA in the cytosol. succinyl-CoA:enzyme N6-(dihydrolipoyl)lysine S-succinyltransferase, irreversible, encoded by 754090.3.1192_11.peg or 754090.3.1193_12.peg or 754090.3.456_13.peg.
- Fumarate + H2O <-> L-malate in the cytosol. Fumarase (EC 4.2.1.2), encoded by 754090.3.23_36.peg or 754090.3.2358_36.peg or 754090.3.2359_34.peg or 754090.3.4911_35.peg.
- FAD + L-malate -> FADH2 + Oxaloacetate in the cytosol. (S)-Malate:FAD oxidoreductase, irreversible, encoded by BC61_RS09820.
- L-malate + NAD+ <-> H+ + NADH + Oxaloacetate in the cytosol. Malate Dehydrogenase (EC 1.1.1.299, 1.1.1.37), encoded by 754090.3.4157_38.peg.
- Citrate + CoA + H+ <-> Acetyl-CoA + H2O + Oxaloacetate in the cytosol. Oxaloacetate synthase, reversible (EC 2.3.3.1, 2.3.3.3, 4.1.3.7), encoded by 754090.3.1186.peg.
- ATP + Oxaloacetate -> ADP + CO2 + Phosphoenolpyruvate in the cytosol. phosphoenolpyruvate carboxykinase (EC 4.1.1.49), no gene assigned.
- L-malate + NAD+ -> CO2 + NADH + Pyruvate in the cytosol. malic enzyme (NAD) (EC 1.1.1.38), encoded by BC61_RS13340.
- Citrate -> Acetate + Oxaloacetate in the cytosol. Citrate Lyase (EC 4.1.3.6), encoded by BC61_RS19095 or BC61_RS19100 or BC61_RS19090.
- FADH2 + Ubiquinone-8 <-> FAD + Ubiquinol-8 in the cytosol. succinate dehyrdogenase (EC 1.3.99.1), encoded by ((BC61_RS18005 or BC61_RS23075 or BC61_RS23335) and (BC61_RS23340 or BC61_RS18000)) or BC61_RS0124105 or BC61_RS18010.

Genes: 754090.3.1192_11.peg, 754090.3.1193_12.peg, 754090.3.456_13.peg, BC61_RS21385, BC61_RS13940, BC61_RS19095, BC61_RS19100, BC61_RS19090, 754090.3.38_26.peg, 754090.3.39_24.peg, 754090.3.23_36.peg, 754090.3.2358_36.peg, 754090.3.2359_34.peg, 754090.3.4911_35.peg, 754090.3.1801_7.peg, 754090.3.4786_41.peg, BC61_RS09820, 754090.3.4157_38.peg, BC61_RS13340, 754090.3.1186.peg, BC61_RS18005, BC61_RS23075, BC61_RS23335, BC61_RS23340, BC61_RS18000, BC61_RS0124105, BC61_RS18010, 754090.3.1187_29.peg, 754090.3.1188_33.peg, 754090.3.1194_21.peg, 754090.3.1195_20.peg